One subsystem of Hyphomicrobium-nitrativorans (paromita98/RECONSTRUCTION-OF-GENOME-SCALE-METABOLIC-MODEL), a genome-scale metabolic model of Hyphomicrobium nitrativorans: 19 reactions and 3 genes.

1. ATP:pyruvate,phosphate phosphotransferase, EC 2.7.9.1
   Pyruvate + ATP + Phosphate => 2 H+ + AMP + PPi + Phosphoenolpyruvate  (cytosol)
   Genes: NC_022997_1_1407627_1405015

2. phosphate:oxaloacetate carboxy-lyase (adding phosphate;phosphoenolpyruvate-forming), EC 4.1.1.31
   CO2 + H2O + Phosphoenolpyruvate => H+ + Phosphate + Oxaloacetate  (cytosol)

3. acetyl-CoA:oxaloacetate C-acetyltransferase (thioester-hydrolysing), EC 2.3.3.3, 2.3.3.16, 2.3.3.1, 4.1.3.7
   H2O + Acetyl-CoA + Oxaloacetate => H+ + CoA + Citrate  (cytosol)

4. citrate hydroxymutase, EC 4.2.1.3, 4.2.1.4
   Citrate <=> Isocitrate  (cytosol)

5. Isocitrate:NADP+ oxidoreductase (decarboxylating), EC 1.1.1.42
   NADP + Isocitrate => CO2 + 2-Oxoglutarate + NADPH  (cytosol)
   Genes: NC_022997_1_2441392_2442591

6. L-Glutamate:ferredoxin oxidoreductase (transaminating), EC 1.4.7.1
   2 H+ + 2-Oxoglutarate + L-Glutamine + 2 Reducedferredoxin => 2 L-Glutamate + 2 Oxidizedferredoxin  (cytosol)
   Genes: NC_022997_1_3198374_3203107

7. Isocitrate:NAD+ oxidoreductase (decarboxylating), EC 1.1.1.87, 1.1.1.286
   NAD + Isocitrate => CO2 + NADH + 2-Oxoglutarate  (cytosol)

8. Isocitrate:NADP+ oxidoreductase (decarboxylating), EC 1.1.1.42
   NADP + Isocitrate <=> H+ + NADPH + Oxalosuccinate  (cytosol)
   Genes: NC_022997_1_2441392_2442591

9. oxalosuccinate carboxy-lyase (2-oxoglutarate-forming), EC 1.1.1.42
   H+ + Oxalosuccinate => CO2 + 2-Oxoglutarate  (cytosol)
   Genes: NC_022997_1_2441392_2442591

10. Isocitrate:NADP+ oxidoreductase, EC 1.1.1.42
   NADP + D-threo-Isocitric acid <=> H+ + NADPH + Oxalosuccinate  (cytosol)
   Genes: NC_022997_1_2441392_2442591

11. Isocitrate:NADP+ oxidoreductase, EC 1.1.1.42
   NADP + D-erythro-Isocitric acid <=> H+ + NADPH + Oxalosuccinate  (cytosol)
   Genes: NC_022997_1_2441392_2442591

12. isocitrate hydro-lyase (cis-aconitate-forming), EC 4.2.1.3, 4.2.1.4
   Isocitrate <=> H2O + cis-Aconitate  (cytosol)

13. citrate hydro-lyase (cis-aconitate-forming), EC 4.2.1.3, 4.2.1.4
   Citrate <=> H2O + cis-Aconitate  (cytosol)

14. isocitrate hydro-lyase (cis-aconitate-forming), EC 4.2.1.3, 4.2.1.4
   D-threo-Isocitric acid <=> H2O + cis-Aconitate  (cytosol)

15. isocitrate hydro-lyase (cis-aconitate-forming), EC 4.2.1.3, 4.2.1.4
   D-erythro-Isocitric acid <=> H2O + cis-Aconitate  (cytosol)

16. citrate hydroxymutase, EC 4.2.1.3, 4.2.1.4
   Citrate <=> D-threo-Isocitric acid  (cytosol)

17. Isocitrate:NADP+ oxidoreductase (decarboxylating), EC 1.1.1.42
   NADP + D-threo-Isocitric acid => CO2 + 2-Oxoglutarate + NADPH  (cytosol)
   Genes: NC_022997_1_2441392_2442591

18. citrate hydroxymutase, EC 4.2.1.3, 4.2.1.4
   Citrate <=> D-erythro-Isocitric acid  (cytosol)

19. Isocitrate:NADP+ oxidoreductase (decarboxylating), EC 1.1.1.42
   NADP + D-erythro-Isocitric acid => CO2 + 2-Oxoglutarate + NADPH  (cytosol)
   Genes: NC_022997_1_2441392_2442591

Subsystem: L-glutamine biosynthesis III